# Cardiolipin Biosynthesis CL(20:2(11Z,14Z)/18:0/18:0/14:0) (SMP0693878)

Organism: Rattus norvegicus
Category: Metabolite Pathway / Metabolic
Propagated by homology from SMP0238192

## Summary
Cardiolipin (CL) is an important component of the inner mitochondrial membrane where it constitutes about 20% of the total lipid composition. It is essential for the optimal function of numerous enzymes that are involved in mitochondrial energy metabolism (Wikipedia). Cardiolipin biosynthesis occurs mainly in the mitochondria, but there also exists an alternative synthesis route for CDP-diacylglycerol that takes place in the endoplasmic reticulum. This second route may supplement this pathway. All membrane-localized enzymes are coloured dark green in the image. First, dihydroxyacetone phosphate (or glycerone phosphate) from glycolysis is used by the cytosolic enzyme glycerol-3-phosphate dehydrogenase [NAD(+)] to synthesize sn-glycerol 3-phosphate. Second, the mitochondrial outer membrane enzyme glycerol-3-phosphate acyltransferase esterifies an acyl-group to the sn-1 position of sn-glycerol 3-phosphate to form 1-acyl-sn-glycerol 3-phosphate (lysophosphatidic acid or LPA). Third, the enzyme 1-acyl-sn-glycerol-3-phosphate acyltransferase converts LPA into phosphatidic acid (PA or 1,2-diacyl-sn-glycerol 3-phosphate) by esterifying an acyl-group to the sn-2 position of the glycerol backbone. PA is then transferred to the inner mitochondrial membrane to continue cardiolipin synthesis. Fourth, magnesium-dependent phosphatidate cytidylyltransferase catalyzes the conversion of PA into CDP-diacylglycerol. Fifth, CDP-diacylglycerol--glycerol-3-phosphate 3-phosphatidyltransferase synthesizes phosphatidylglycerophosphate (PGP). Sixth, phosphatidylglycerophosphatase and protein-tyrosine phosphatase dephosphorylates PGP to form phosphatidylglycerol (PG). Last, cardiolipin synthase catalyzes the synthesis of cardiolipin by transferring a phosphatidyl group from a second CDP-diacylglycerol to PG. It requires a divalent metal cation cofactor.

## References
PMID 15057822, PMID 22673903, PMID 15489334, PMID 15632090